GCF_001561955.1-checkpoint (canc1993/cheshire-gapfilling): Transport, Inner Membrane (part 2 of 2)
Organism: an organism or community that the file does not name
137 reactions and 102 genes.
The model file names no subsystems; reactions are grouped by the subsystem or pathway that their identifiers have in BiGG, VMH, KEGG or MetaCyc, so a group may be only a fragment of its pathway.

reaction | equation | compartment | EC | gene rule | PMID
Phosphatidate transport via ABC system (n-C16:1, periplasm) | ATP [cytosol] + H2O [cytosol] + 1,2-dihexadec-9-enoyl-sn-glycerol 3-phosphate [cytosol] -> ADP [cytosol] + H+ [cytosol] + Phosphate [cytosol] + 1,2-dihexadec-9-enoyl-sn-glycerol 3-phosphate [periplasm] | several | - | G_WP_066048857_1 or WP_066049874.1 or WP_066050313.1 or WP_066051794.1 or WP_066053739.1 | -
Phosphatidate transport via ABC system (n-C18:0, periplasm) | ATP [cytosol] + H2O [cytosol] + 1,2-dioctadecanoyl-sn-glycerol 3-phosphate [cytosol] -> ADP [cytosol] + H+ [cytosol] + Phosphate [cytosol] + 1,2-dioctadecanoyl-sn-glycerol 3-phosphate [periplasm] | several | - | G_WP_066048857_1 or WP_066049874.1 or WP_066050313.1 or WP_066051794.1 or WP_066053739.1 | -
Phosphatidate transport via ABC system (n-C18:1, periplasm) | ATP [cytosol] + H2O [cytosol] + 1,2-dioctadec-11-enoyl-sn-glycerol 3-phosphate [cytosol] -> ADP [cytosol] + H+ [cytosol] + Phosphate [cytosol] + 1,2-dioctadec-11-enoyl-sn-glycerol 3-phosphate [periplasm] | several | - | G_WP_066048857_1 or WP_066049874.1 or WP_066050313.1 or WP_066051794.1 or WP_066053739.1 | -
Phosphatidylethanolamine transport via ABC system (n-C12:0, periplasm) | ATP [cytosol] + H2O [cytosol] + Phosphatidylethanolamine (didodecanoyl, n-C12:0) [cytosol] -> ADP [cytosol] + H+ [cytosol] + Phosphate [cytosol] + Phosphatidylethanolamine (didodecanoyl, n-C12:0) [periplasm] | several | - | G_WP_066048857_1 or WP_066049874.1 or WP_066050313.1 or WP_066051794.1 or WP_066053739.1 | -
Phosphatidylethanolamine transport via ABC system (n-C14:0, periplasm) | ATP [cytosol] + H2O [cytosol] + Phosphatidylethanolamine (ditetradecanoyl, n-C14:0) [cytosol] -> ADP [cytosol] + H+ [cytosol] + Phosphate [cytosol] + Phosphatidylethanolamine (ditetradecanoyl, n-C14:0) [periplasm] | several | - | G_WP_066048857_1 or WP_066049874.1 or WP_066050313.1 or WP_066051794.1 or WP_066053739.1 | -
Phosphatidylethanolamine transport via ABC system (n-C14:1, periplasm) | ATP [cytosol] + H2O [cytosol] + Phosphatidylethanolamine (ditetradec-7-enoyl, n-C14:1) [cytosol] -> ADP [cytosol] + H+ [cytosol] + Phosphate [cytosol] + Phosphatidylethanolamine (ditetradec-7-enoyl, n-C14:1) [periplasm] | several | - | G_WP_066048857_1 or WP_066049874.1 or WP_066050313.1 or WP_066051794.1 or WP_066053739.1 | -
Phosphatidylethanolamine transport via ABC system (n-C16:0, periplasm) | ATP [cytosol] + H2O [cytosol] + Phosphatidylethanolamine (dihexadecanoyl, n-C16:0) [cytosol] -> ADP [cytosol] + H+ [cytosol] + Phosphate [cytosol] + Phosphatidylethanolamine (dihexadecanoyl, n-C16:0) [periplasm] | several | - | G_WP_066048857_1 or WP_066049874.1 or WP_066050313.1 or WP_066051794.1 or WP_066053739.1 | -
Phosphatidylethanolamine transport via ABC system (n-C16:1, periplasm) | ATP [cytosol] + H2O [cytosol] + Phosphatidylethanolamine (dihexadec-9enoyl, n-C16:1) [cytosol] -> ADP [cytosol] + H+ [cytosol] + Phosphate [cytosol] + Phosphatidylethanolamine (dihexadec-9enoyl, n-C16:1) [periplasm] | several | - | G_WP_066048857_1 or WP_066049874.1 or WP_066050313.1 or WP_066051794.1 or WP_066053739.1 | -
Phosphatidylethanolamine transport via ABC system (n-C18:0, periplasm) | ATP [cytosol] + H2O [cytosol] + Phosphatidylethanolamine (dioctadecanoyl, n-C18:0) [cytosol] -> ADP [cytosol] + H+ [cytosol] + Phosphate [cytosol] + Phosphatidylethanolamine (dioctadecanoyl, n-C18:0) [periplasm] | several | - | G_WP_066048857_1 or WP_066049874.1 or WP_066050313.1 or WP_066051794.1 or WP_066053739.1 | -
Phosphatidylethanolamine transport via ABC system (n-C18:1, periplasm) | ATP [cytosol] + H2O [cytosol] + Phosphatidylethanolamine (dioctadec-11-enoyl, n-C18:1) [cytosol] -> ADP [cytosol] + H+ [cytosol] + Phosphate [cytosol] + Phosphatidylethanolamine (dioctadec-11-enoyl, n-C18:1) [periplasm] | several | - | G_WP_066048857_1 or WP_066049874.1 or WP_066050313.1 or WP_066051794.1 or WP_066053739.1 | -
Phosphatidylglycerol transport via ABC system (n-C12:0, periplasm) | ATP [cytosol] + H2O [cytosol] + Phosphatidylglycerol (didodecanoyl, n-C12:0) [cytosol] -> ADP [cytosol] + H+ [cytosol] + Phosphate [cytosol] + Phosphatidylglycerol (didodecanoyl, n-C12:0) [periplasm] | several | - | G_WP_066048857_1 or WP_066049874.1 or WP_066050313.1 or WP_066051794.1 or WP_066053739.1 | -
Phosphatidylglycerol transport via ABC system (n-C14:0, periplasm) | ATP [cytosol] + H2O [cytosol] + Phosphatidylglycerol (ditetradecanoyl, n-C14:0) [cytosol] -> ADP [cytosol] + H+ [cytosol] + Phosphate [cytosol] + Phosphatidylglycerol (ditetradecanoyl, n-C14:0) [periplasm] | several | - | G_WP_066048857_1 or WP_066049874.1 or WP_066050313.1 or WP_066051794.1 or WP_066053739.1 | -
Phosphatidylglycerol transport via ABC system (n-C14:1, periplasm) | ATP [cytosol] + H2O [cytosol] + Phosphatidylglycerol (ditetradec-7-enoyl, n-C14:1) [cytosol] -> ADP [cytosol] + H+ [cytosol] + Phosphate [cytosol] + Phosphatidylglycerol (ditetradec-7-enoyl, n-C14:1) [periplasm] | several | - | G_WP_066048857_1 or WP_066049874.1 or WP_066050313.1 or WP_066051794.1 or WP_066053739.1 | -
Phosphatidylglycerol transport via ABC system (n-C16:0, periplasm) | ATP [cytosol] + H2O [cytosol] + Phosphatidylglycerol (dihexadecanoyl, n-C16:0) [cytosol] -> ADP [cytosol] + H+ [cytosol] + Phosphate [cytosol] + Phosphatidylglycerol (dihexadecanoyl, n-C16:0) [periplasm] | several | - | G_WP_066048857_1 or WP_066049874.1 or WP_066050313.1 or WP_066051794.1 or WP_066053739.1 | -
Phosphatidylglycerol transport via ABC system (n-C16:1, periplasm) | ATP [cytosol] + H2O [cytosol] + Phosphatidylglycerol (dihexadec-9-enoyl, n-C16:1) [cytosol] -> ADP [cytosol] + H+ [cytosol] + Phosphate [cytosol] + Phosphatidylglycerol (dihexadec-9-enoyl, n-C16:1) [periplasm] | several | - | G_WP_066048857_1 or WP_066049874.1 or WP_066050313.1 or WP_066051794.1 or WP_066053739.1 | -
Phosphatidylglycerol transport via ABC system (n-C18:0, periplasm) | ATP [cytosol] + H2O [cytosol] + Phosphatidylglycerol (dioctadecanoyl, n-C18:0) [cytosol] -> ADP [cytosol] + H+ [cytosol] + Phosphate [cytosol] + Phosphatidylglycerol (dioctadecanoyl, n-C18:0) [periplasm] | several | - | G_WP_066048857_1 or WP_066049874.1 or WP_066050313.1 or WP_066051794.1 or WP_066053739.1 | -
Phosphatidylglycerol transport via ABC system (n-C18:1, periplasm) | ATP [cytosol] + H2O [cytosol] + Phosphatidylglycerol (dioctadec-11-enoyl, n-C18:1) [cytosol] -> ADP [cytosol] + H+ [cytosol] + Phosphate [cytosol] + Phosphatidylglycerol (dioctadec-11-enoyl, n-C18:1) [periplasm] | several | - | G_WP_066048857_1 or WP_066049874.1 or WP_066050313.1 or WP_066051794.1 or WP_066053739.1 | -
Phosphatidylglycerophosphate transport via ABC system (n-C12:0, periplasm) | ATP [cytosol] + H2O [cytosol] + Phosphatidylglycerophosphate (didodecanoyl, n-C12:0) [cytosol] -> ADP [cytosol] + H+ [cytosol] + Phosphate [cytosol] + Phosphatidylglycerophosphate (didodecanoyl, n-C12:0) [periplasm] | several | - | G_WP_066048857_1 or WP_066049874.1 or WP_066050313.1 or WP_066051794.1 or WP_066053739.1 | -
Phosphatidylglycerophosphate transport via ABC system (n-C14:0, periplasm) | ATP [cytosol] + H2O [cytosol] + Phosphatidylglycerophosphate (ditetradecanoyl, n-C14:0) [cytosol] -> ADP [cytosol] + H+ [cytosol] + Phosphate [cytosol] + Phosphatidylglycerophosphate (ditetradecanoyl, n-C14:0) [periplasm] | several | - | G_WP_066048857_1 or WP_066049874.1 or WP_066050313.1 or WP_066051794.1 or WP_066053739.1 | -
Phosphatidylglycerophosphate transport via ABC system (n-C14:1, periplasm) | ATP [cytosol] + H2O [cytosol] + Phosphatidylglycerophosphate (ditetradec-7-enoyl, n-C14:1) [cytosol] -> ADP [cytosol] + H+ [cytosol] + Phosphate [cytosol] + Phosphatidylglycerophosphate (ditetradec-7-enoyl, n-C14:1) [periplasm] | several | - | G_WP_066048857_1 or WP_066049874.1 or WP_066050313.1 or WP_066051794.1 or WP_066053739.1 | -
Phosphatidylglycerophosphate transport via ABC system (n-C16:0, periplasm) | ATP [cytosol] + H2O [cytosol] + Phosphatidylglycerophosphate (dihexadecanoyl, n-C16:0) [cytosol] -> ADP [cytosol] + H+ [cytosol] + Phosphate [cytosol] + Phosphatidylglycerophosphate (dihexadecanoyl, n-C16:0) [periplasm] | several | - | G_WP_066048857_1 or WP_066049874.1 or WP_066050313.1 or WP_066051794.1 or WP_066053739.1 | -
Phosphatidylglycerophosphate transport via ABC system (n-C16:1, periplasm) | ATP [cytosol] + H2O [cytosol] + Phosphatidylglycerophosphate (dihexadec-9-enoyl, n-C16:1) [cytosol] -> ADP [cytosol] + H+ [cytosol] + Phosphate [cytosol] + Phosphatidylglycerophosphate (dihexadec-9-enoyl, n-C16:1) [periplasm] | several | - | G_WP_066048857_1 or WP_066049874.1 or WP_066050313.1 or WP_066051794.1 or WP_066053739.1 | -
Phosphatidylglycerophosphate transport via ABC system (n-C18:0, periplasm) | ATP [cytosol] + H2O [cytosol] + Phosphatidylglycerophosphate (dioctadecanoyl, n-C18:0) [cytosol] -> ADP [cytosol] + H+ [cytosol] + Phosphate [cytosol] + Phosphatidylglycerophosphate (dioctadecanoyl, n-C18:0) [periplasm] | several | - | G_WP_066048857_1 or WP_066049874.1 or WP_066050313.1 or WP_066051794.1 or WP_066053739.1 | -
Phosphatidylglycerophosphate transport via ABC system (n-C18:1, periplasm) | ATP [cytosol] + H2O [cytosol] + Phosphatidylglycerophosphate (dioctadec-11-enoyl, n-C18:1) [cytosol] -> ADP [cytosol] + H+ [cytosol] + Phosphate [cytosol] + Phosphatidylglycerophosphate (dioctadec-11-enoyl, n-C18:1) [periplasm] | several | - | G_WP_066048857_1 or WP_066049874.1 or WP_066050313.1 or WP_066051794.1 or WP_066053739.1 | -
Protoheme transport via ABC system (periplasm) | ATP [cytosol] + H2O [cytosol] + Protoheme [cytosol] -> ADP [cytosol] + H+ [cytosol] + Phosphate [cytosol] + Protoheme [periplasm] | several | 3.6.3.41 | G_WP_066047322_1 and WP_066049836.1 | -
Phosphate transport in via three Na+ symporter (periplasm) | 3 Sodium [periplasm] + Phosphate [periplasm] -> 3 Sodium [cytosol] + Phosphate [cytosol] | several | - | WP_066051104.1 | -
Pantothenate sodium symporter (periplasm) | Sodium [periplasm] + (R)-Pantothenate [periplasm] -> Sodium [cytosol] + (R)-Pantothenate [cytosol] | several | - | WP_082754414.1 | -
Inorganic diphosphatase (one proton translocation) (periplasm) | H2O [cytosol] + Diphosphate [cytosol] -> 2 Phosphate [cytosol] + H+ [periplasm] | several | 3.6.1.1 | WP_066053235.1 | -
Na+/Propionate symporter (periplasm) | Sodium [periplasm] + Propionate (n-C3:0) [periplasm] -> Sodium [cytosol] + Propionate (n-C3:0) [cytosol] | several | - | WP_066046832.1 | -
L-proline transport via ABC system (periplasm) | ATP [cytosol] + H2O [cytosol] + L-Proline [periplasm] -> ADP [cytosol] + H+ [cytosol] + Phosphate [cytosol] + L-Proline [cytosol] | several | - | G_WP_066046622_1 or WP_066046815.1 or WP_066047516.1 or WP_066047647.1 or (G_WP_066048530_1 and WP_066052325.1) or (G_WP_066053391_1 and WP_066053395.1) | -
L-proline reversible transport via proton symport (periplasm) | H+ [periplasm] + L-Proline [periplasm] <-> H+ [cytosol] + L-Proline [cytosol] | several | - | - | -
Na+/Proline-L symporter (periplasm) | Sodium [periplasm] + L-Proline [periplasm] -> Sodium [cytosol] + L-Proline [cytosol] | several | - | WP_066046832.1 | -
Putrescine transport via ABC system (periplasm) | ATP [cytosol] + H2O [cytosol] + Putrescine [periplasm] -> ADP [cytosol] + H+ [cytosol] + Phosphate [cytosol] + Putrescine [cytosol] | several | 3.6.3.31 | G_WP_066047650_1 or WP_066048634.1 or WP_066053352.1 or WP_066053355.1 or WP_066054037.1 or WP_082754378.1 | -
Putrescine/ornithine antiporter (periplasm) | Ornithine [cytosol] + Putrescine [periplasm] <-> Putrescine [cytosol] + Ornithine [periplasm] | several | - | WP_066047489.1 | -
Ornithine transport via ABC system (periplasm) | ATP [cytosol] + H2O [cytosol] + Ornithine [periplasm] -> ADP [cytosol] + H+ [cytosol] + Ornithine [cytosol] + Phosphate [cytosol] | several | 3.6.3.21 | G_WP_066047650_1 or WP_066053179.1 or WP_066053719.1 | -
Putrescine transport in via proton symport | H+ [periplasm] + Putrescine [periplasm] -> H+ [cytosol] + Putrescine [cytosol] | several | - | WP_066047489.1 | -
D-ribose transport via ABC system (periplasm) | ATP [cytosol] + H2O [cytosol] + D-Ribose [periplasm] -> ADP [cytosol] + H+ [cytosol] + Phosphate [cytosol] + D-Ribose [cytosol] | several | 3.6.3.17 | G_WP_066048494_1 or WP_066053044.1 or (G_WP_066048492_1 and WP_066048494.1) | -
Salmochelin S4 transport via ABC system periplasm | ATP [cytosol] + H2O [cytosol] + Salmochelin-S4 [cytosol] -> ADP [cytosol] + H+ [cytosol] + Phosphate [cytosol] + Salmochelin-S4 [periplasm] | several | - | WP_066050313.1 | -
L-serine reversible transport via proton symport (periplasm) | H+ [periplasm] + L-Serine [periplasm] <-> H+ [cytosol] + L-Serine [cytosol] | several | - | - | -
L-serine via sodium symport (periplasm) | Sodium [periplasm] + L-Serine [periplasm] -> Sodium [cytosol] + L-Serine [cytosol] | several | - | WP_066051168.1 | -
Sulfite transport via ABC system (periplasm) | ATP [cytosol] + H2O [cytosol] + Sulfite [periplasm] -> ADP [cytosol] + H+ [cytosol] + Phosphate [cytosol] + Sulfite [cytosol] | several | - | WP_066047650.1 | -
Sucrose transport via PEP:Pyr  (periplasm) | Phosphoenolpyruvate [cytosol] + Sucrose [periplasm] -> Pyruvate [cytosol] + Sucrose 6-phosphate [cytosol] | several | - | WP_066046991.1 | -
Trehalose transport via PEP:Pyr PTS (periplasm) | Phosphoenolpyruvate [cytosol] + Trehalose [periplasm] -> Pyruvate [cytosol] + Alpha,alpha'-Trehalose 6-phosphate [cytosol] | several | 2.7.1.69 | WP_066046991.1 | -
Uracil transport in via proton symport (periplasm) | H+ [periplasm] + Uracil [periplasm] -> H+ [cytosol] + Uracil [cytosol] | several | - | WP_066052878.1 | -
L-valine transport via ABC system (periplasm) | ATP [cytosol] + H2O [cytosol] + L-Valine [periplasm] -> ADP [cytosol] + H+ [cytosol] + Phosphate [cytosol] + L-Valine [cytosol] | several | - | G_WP_066046810_1 or WP_066046813.1 or WP_066053571.1 or WP_082754388.1 or (G_WP_066046810_1 and WP_066046813.1) or (G_WP_066046810_1 and WP_066053571.1) or (G_WP_066046810_1 and WP_082754388.1) or (G_WP_066046813_1 and WP_066053571.1) or (G_WP_066046813_1 and WP_082754388.1) or (G_WP_066048530_1 and WP_066052325.1) or (G_WP_066053571_1 and WP_082754388.1) or (G_WP_066046810_1 and WP_066046813.1 and WP_066053571.1) or (G_WP_066046810_1 and WP_066046813.1 and WP_082754388.1) or (G_WP_066046810_1 and WP_066053571.1 and WP_082754388.1) or (G_WP_066046813_1 and WP_066053571.1 and WP_082754388.1) or (G_WP_066046810_1 and WP_066046813.1 and WP_066053571.1 and WP_082754388.1) | -
L-valine reversible transport via proton symport (periplasm) | H+ [periplasm] + L-Valine [periplasm] <-> H+ [cytosol] + L-Valine [cytosol] | several | - | G_WP_066046681_1 or WP_066049034.1 or WP_066049940.1 | -
Cadmium (Cd+2) transport out via proton antiport (periplasm) | Cadmium [cytosol] + H+ [periplasm] + Potassium [periplasm] -> H+ [cytosol] + Potassium [cytosol] + Cadmium [periplasm] | several | - | G_WP_066052444_1 or WP_082754387.1 or (G_WP_066052444_1 and WP_082754387.1) | -
Ammonium transport out via K+ antiport (periplasm) | Potassium [cytosol] + Ammonium [periplasm] -> Ammonium [cytosol] + Potassium [periplasm] | several | - | WP_066051085.1 | -
Cobalt transport out via proton antiporter (periplasm) | Co2+ [cytosol] + H+ [periplasm] + Potassium [periplasm] -> H+ [cytosol] + Potassium [cytosol] + Co2+ [periplasm] | several | - | G_WP_066052444_1 or WP_082754387.1 or (G_WP_066052444_1 and WP_082754387.1) | -
Iron(II) transport out via antiport (periplasm) | Fe2+ [cytosol] + H+ [periplasm] + Potassium [periplasm] -> H+ [cytosol] + Potassium [cytosol] + Fe2+ [periplasm] | several | - | G_WP_066052444_1 or WP_082754387.1 or (G_WP_066052444_1 and WP_082754387.1) | -
Nickel transport out via antiport (periplasm) | Nickel [cytosol] + H+ [periplasm] + Potassium [periplasm] -> H+ [cytosol] + Potassium [cytosol] + Nickel [periplasm] | several | - | G_WP_066052444_1 or WP_082754387.1 or (G_WP_066052444_1 and WP_082754387.1) | -
Zinc transport out via antiport (periplasm) | Zinc [cytosol] + H+ [periplasm] + Potassium [periplasm] -> H+ [cytosol] + Potassium [cytosol] + Zinc [periplasm] | several | - | G_WP_066052444_1 or WP_082754387.1 or (G_WP_066052444_1 and WP_082754387.1) | -
Chromate transport via ABC system (periplasm) | ATP [cytosol] + H2O [cytosol] + Chromate [periplasm] -> ADP [cytosol] + H+ [cytosol] + Phosphate [cytosol] + Chromate [cytosol] | several | - | WP_066047650.1 | -
Chromate transport out via proton antiport (cytoplasm to periplasm) | H+ [periplasm] + Chromate [cytosol] -> H+ [cytosol] + Chromate [periplasm] | several | - | WP_066053209.1 | -
L-cysteine export via ABC system (cytoplasm to periplasm) | ATP [cytosol] + L-Cysteine [cytosol] + H2O [cytosol] -> ADP [cytosol] + H+ [cytosol] + Phosphate [cytosol] + L-Cysteine [periplasm] | several | 3.6.3.21 | WP_066052507.1 | -
L-cysteine uptake via ABC system (periplasm) | ATP [cytosol] + H2O [cytosol] + L-Cysteine [periplasm] -> ADP [cytosol] + L-Cysteine [cytosol] + H+ [cytosol] + Phosphate [cytosol] | several | 3.6.3.21 | G_WP_066052331_1 and WP_066053179.1 and WP_066053182.1 | -
L-cysteine export via facilitated transport | L-Cysteine [cytosol] -> L-Cysteine [periplasm] | several | - | G_WP_066047884_1 or WP_066050076.1 | -
D-arabinose transport via ABC system (periplasm) | ATP [cytosol] + H2O [cytosol] + D Arabinose [periplasm] -> ADP [cytosol] + H+ [cytosol] + Phosphate [cytosol] + D Arabinose [cytosol] | several | - | WP_066048492.1 | -
D-arabinose transport via proton antiport (periplasm) | H+ [periplasm] + D Arabinose [cytosol] -> H+ [cytosol] + D Arabinose [periplasm] | several | - | - | -
Glutathione export via ABC system (cytoplasm to periplasm) | ATP [cytosol] + Reduced glutathione [cytosol] + H2O [cytosol] -> ADP [cytosol] + H+ [cytosol] + Phosphate [cytosol] + Reduced glutathione [periplasm] | several | - | WP_066052507.1 | -
Reduced glutathione via ABC system (periplasm) | ATP [cytosol] + H2O [cytosol] + Reduced glutathione [periplasm] -> ADP [cytosol] + Reduced glutathione [cytosol] + H+ [cytosol] + Phosphate [cytosol] | several | - | - | -
Spermidine transport via ABC system (periplasm) | ATP [cytosol] + H2O [cytosol] + Spermidine [periplasm] -> ADP [cytosol] + H+ [cytosol] + Phosphate [cytosol] + Spermidine [cytosol] | several | 3.6.3.31 | G_WP_066048634_1 or WP_066053352.1 or WP_066054037.1 or WP_082754378.1 | -
Spermidine transport out via proton antiport (periplasm) | Spermidine [cytosol] + H+ [periplasm] -> H+ [cytosol] + Spermidine [periplasm] | several | - | - | -
L-threonine transport via ABC system (periplasm) | ATP [cytosol] + H2O [cytosol] + L-Threonine [periplasm] -> ADP [cytosol] + H+ [cytosol] + Phosphate [cytosol] + L-Threonine [cytosol] | several | - | G_WP_066046810_1 or WP_066046813.1 or WP_066053571.1 or WP_082754388.1 or (G_WP_066046810_1 and WP_066046813.1) or (G_WP_066046810_1 and WP_066053571.1) or (G_WP_066046810_1 and WP_082754388.1) or (G_WP_066046813_1 and WP_066053571.1) or (G_WP_066046813_1 and WP_082754388.1) or (G_WP_066053571_1 and WP_082754388.1) or (G_WP_066046810_1 and WP_066046813.1 and WP_066053571.1) or (G_WP_066046810_1 and WP_066046813.1 and WP_082754388.1) or (G_WP_066046810_1 and WP_066053571.1 and WP_082754388.1) or (G_WP_066046813_1 and WP_066053571.1 and WP_082754388.1) or (G_WP_066046810_1 and WP_066046813.1 and WP_066053571.1 and WP_082754388.1) | -
L-threonine efflux transport via proton antiport (periplasm) | L-Threonine [cytosol] + H+ [periplasm] -> H+ [cytosol] + L-Threonine [periplasm] | several | - | WP_066047240.1 | -
L-threonine  via sodium symport (periplasm) | Sodium [periplasm] + L-Threonine [periplasm] -> Sodium [cytosol] + L-Threonine [cytosol] | several | - | WP_066051168.1 | -